Cysteine Metabolism in Vibrio natriegens
Subsystem of Vibrio-natriegens-CCUG16371-LB-M9 (27410/27410-2020-group-project-group-7_vibrio-natriegens), a genome-scale metabolic model of Vibrio natriegens. It holds 14 reactions and 29 genes.
The model file names no subsystems; reactions are grouped by the subsystem or pathway that their identifiers have in BiGG, VMH, KEGG or MetaCyc, so a group may be only a fragment of its pathway.

1. Alanyl aminopeptidase (cys-gly), EC 3.4.13.18
   Cys-Gly + H2O -> L-Cysteine + Glycine  (cytosol)
   Genes: WP_014230929.1 or WP_020334476.1 or WP_065301991.1 or WP_065302033.1 or WP_065302483.1

2. Cysteine synthase  Thiosulfate, EC 2.5.1.47, 2.5.1.49, 4.2.99.8
   O-Acetyl-L-serine + Reduced thioredoxin + Thiosulfate <-> Acetate + L-Cysteine + H+ + Sulfite + Oxidized thioredoxin  (cytosol)

3. Cysteine Desulfhydrase, EC 4.4.1.8
   L-Cysteine + H2O -> Hydrogen sulfide + Ammonium + Pyruvate  (cytosol)
   Genes: WP_065302207.1 or WP_065303100.1 or WP_065303128.1

4. Cysteine synthase, EC 2.5.1.65
   O-Acetyl-L-serine + Hydrogen sulfide -> Acetate + L-Cysteine + H+  (cytosol)
   Genes: WP_061778637.1 or WP_065302124.1

5. Cysteine desulfurase
   L-Cysteine -> L-Alanine + Sulfur  (cytosol)
   Genes: WP_014230929.1

6. Sulfite reductase  NADPH2, EC 1.8.1.2
   5 H+ + 3 Nicotinamide adenine dinucleotide phosphate - reduced + Sulfite -> 3 H2O + Hydrogen sulfide + 3 Nicotinamide adenine dinucleotide phosphate  (cytosol)
   Genes: WP_065303048.1 or (WP_014233128.1 and WP_014233129.1)

7. Sulfate adenyltransferase, EC 2.7.7.4
   ATP + GTP + H2O + Sulfate -> Adenosine 5'-phosphosulfate + GDP + Phosphate + Diphosphate  (cytosol)
   Genes: WP_061778638.1 or (WP_014230681.1 and WP_065301900.1)

8. Adenylyl-sulfate kinase, EC 2.7.1.25
   Adenosine 5'-phosphosulfate + ATP -> ADP + H+ + 3'-Phosphoadenylyl sulfate  (cytosol)
   Genes: WP_065301876.1 or WP_065301901.1

9. Phosphoadenylyl-sulfate reductase (thioredoxin), EC 1.8.4.8
   3'-Phosphoadenylyl sulfate + Reduced thioredoxin -> 2 H+ + Adenosine 3',5'-bisphosphate + Sulfite + Oxidized thioredoxin  (cytosol)
   Genes: WP_014233348.1 or WP_020334598.1 or WP_065303571.1 or (WP_014233348.1 and WP_020334598.1) or (WP_020334598.1 and WP_065303571.1)

10. 3',5'-bisphosphate nucleotidase, EC 3.1.3.7
   H2O + Adenosine 3',5'-bisphosphate -> AMP + Phosphate  (cytosol)
   Genes: WP_020335696.1

11. Phosphoadenylyl-sulfate reductase (glutaredoxin), EC 1.8.4.8
   Glutaredoxin (reduced) + 3'-Phosphoadenylyl sulfate -> Glutaredoxin (oxidized) + 2 H+ + Adenosine 3',5'-bisphosphate + Sulfite  (cytosol)
   Genes: WP_014232550.1 or WP_020334598.1 or WP_020335311.1 or WP_065302225.1 or (WP_014232550.1 and WP_020334598.1) or (WP_020334598.1 and WP_020335311.1) or (WP_020334598.1 and WP_065302225.1) or (WP_020334598.1 and WP_065302373.1)

12. Serine O-acetyltransferase, EC 2.3.1.30
   Acetyl-CoA + L-Serine <-> O-Acetyl-L-serine + Coenzyme A  (cytosol)
   Genes: WP_014233221.1 or WP_065301880.1

13. O-acetyl-L-serine sulfhydrylase, EC 2.5.1.47
   O-Acetyl-L-serine + Thiosulfate -> Acetate + S-Sulfo-L-cysteine  (cytosol)
   Genes: WP_020333605.1

14. S-sulfo-L-cysteine sulfite lyase
   2 Reduced glutathione + S-Sulfo-L-cysteine -> L-Cysteine + Oxidized glutathione + H+ + Sulfite  (cytosol)

Genes: WP_065301876.1, WP_065301901.1, WP_014230929.1, WP_020334476.1, WP_065301991.1, WP_065302033.1, WP_065302483.1, WP_020335696.1, WP_065302207.1, WP_065303100.1, WP_065303128.1, WP_061778637.1, WP_065302124.1, WP_014233348.1, WP_020334598.1, WP_065303571.1, WP_014232550.1, WP_020335311.1, WP_065302225.1, WP_065302373.1, WP_061778638.1, WP_014230681.1, WP_065301900.1, WP_014233221.1, WP_065301880.1, WP_020333605.1, WP_065303048.1, WP_014233128.1, WP_014233129.1